Microbial metabolism in diverse environments - Maize bushy stunt phytoplasma
KEGG pathway mbp01120
Organism: Maize bushy stunt phytoplasma (Prokaryotes > Bacteria > Mycoplasmatota > Phytoplasma)
Genes are placed on KEGG's reference pathway by orthology. The organism may not use every step.
Class: Pathway map

[Phosphate acetyltransferase-acetate kinase pathway, acetyl-CoA => acetate (module M00579, complete in this genome)]
1) Acetyl-CoA <=> Acetyl phosphate. Acetyl-CoA + Orthophosphate <=> CoA + Acetyl phosphate (R00230, EC 2.3.1.8). Catalysed by putative phosphotransacetylase: pduL (MBSPM3_v1c5060).
2) Acetyl phosphate <=> Acetate. ATP + Acetate <=> ADP + Acetyl phosphate (R00315, EC 2.7.2.1). Catalysed by acetate kinase: ackA (MBSPM3_v1c4290).

[Formaldehyde assimilation, ribulose monophosphate pathway (module M00345, partly present)]
1) D-Ribulose 5-phosphate + Formaldehyde <=> D-arabino-Hex-3-ulose 6-phosphate. Reaction R05338. No gene is listed for this step.
2) D-arabino-Hex-3-ulose 6-phosphate <=> D-Fructose 6-phosphate. Reaction R05339. No gene is listed for this step.
3) D-Fructose 6-phosphate <=> D-Fructose 1,6-bisphosphate. ATP + D-Fructose 6-phosphate <=> ADP + D-Fructose 1,6-bisphosphate (R00756, EC 2.7.1.11). Catalysed by 6-phosphofructokinase 1: pfkA (MBSPM3_v1c3010).
4) D-Fructose 1,6-bisphosphate <=> D-Glyceraldehyde 3-phosphate. D-Fructose 1,6-bisphosphate <=> Glycerone phosphate + D-Glyceraldehyde 3-phosphate (R01068, EC 4.1.2.13). Catalysed by fructose-bisphosphate aldolase, class II: fba (MBSPM3_v1c4160).

[Further reactions]
- 3-Phospho-D-glycerate <=> 3-Phospho-D-glyceroyl phosphate. ATP + 3-Phospho-D-glycerate <=> ADP + 3-Phospho-D-glyceroyl phosphate (R01512, EC 2.7.2.3). Catalysed by phosphoglycerate kinase: pgk (MBSPM3_v1c4140).
- 3-Phospho-D-glyceroyl phosphate <=> D-Glyceraldehyde 3-phosphate. D-Glyceraldehyde 3-phosphate + Orthophosphate + NAD+ <=> 3-Phospho-D-glyceroyl phosphate + NADH + H+ (R01061, EC 1.2.1.12). Catalysed by glyceraldehyde 3-phosphate dehydrogenase (phosphorylating): gapA (MBSPM3_v1c4130).
- D-Glyceraldehyde 3-phosphate <=> Glycerone phosphate (R01015, EC 5.3.1.1). Catalysed by triosephosphate isomerase (TIM): tpiA (MBSPM3_v1c4180).
- D-Erythrose 4-phosphate + Glycerone phosphate <=> Sedoheptulose 1,7-bisphosphate. Sedoheptulose 1,7-bisphosphate <=> Glycerone phosphate + D-Erythrose 4-phosphate (R01829, EC 4.1.2.13). Catalysed by fructose-bisphosphate aldolase, class II: fba.
- Glycine <=> L-Serine. 5,10-Methylenetetrahydrofolate + Glycine + H2O <=> Tetrahydrofolate + L-Serine (R00945, EC 2.1.2.1). Catalysed by glycine hydroxymethyltransferase: glyA (MBSPM3_v1c4060).
- 2-Phospho-D-glycerate <=> Phosphoenolpyruvate. 2-Phospho-D-glycerate <=> Phosphoenolpyruvate + H2O (R00658, EC 4.2.1.11). Catalysed by enolase 1/2/3: eno (MBSPM3_v1c2980).
- D-Fructose 6-phosphate <=> alpha-D-Glucose 6-phosphate. alpha-D-Glucose 6-phosphate <=> D-Fructose 6-phosphate (R13199, EC 5.3.1.9). Catalysed by glucose-6-phosphate isomerase: pgi (MBSPM3_v1c2990).
- alpha-D-Glucose 6-phosphate <=> beta-D-Glucose 6-phosphate (R02739, EC 5.3.1.9). Catalysed by glucose-6-phosphate isomerase: pgi.
- Pyruvate <=> Phosphoenolpyruvate. ATP + Pyruvate <=> ADP + Phosphoenolpyruvate (R00200, EC 2.7.1.40). Catalysed by pyruvate kinase: pyk (MBSPM3_v1c2950).
- Pyruvate <=> Acetyl-CoA. Pyruvate + CoA + NAD+ <=> Acetyl-CoA + CO2 + NADH + H+ (R00209, EC 1.2.1.104). Catalysed by pyruvate dehydrogenase E1 component subunit alpha: pdhA (MBSPM3_v1c1550); pyruvate dehydrogenase E1 component subunit beta: pdhB (MBSPM3_v1c1540); dihydrolipoyl dehydrogenase: pdhD (MBSPM3_v1c1520); pyruvate dehydrogenase E2 component (dihydrolipoyllysine-residue acetyltransferase): pdhC (MBSPM3_v1c1530).
- 2-Oxoglutarate <=> Succinyl-CoA. 2-Oxoglutarate + CoA + NAD+ <=> Succinyl-CoA + CO2 + NADH + H+ (R08549, EC 1.2.1.105). Catalysed by dihydrolipoyl dehydrogenase: pdhD.
- L-Serine <=> 5,10-Methylenetetrahydromethanopterin. L-Serine + 5,6,7,8-Tetrahydromethanopterin <=> 5,10-Methylenetetrahydromethanopterin + Glycine + H2O (R09099, EC 2.1.2.1). Catalysed by glycine hydroxymethyltransferase: glyA.
- 2-Phospho-D-glycerate <=> 3-Phospho-D-glycerate (R01518, EC 5.4.2.12). Catalysed by 2,3-bisphosphoglycerate-independent phosphoglycerate mutase: gpmI (MBSPM3_v1c2970).
- alpha-D-Glucose 6-phosphate <=> beta-D-Fructose 6-phosphate (R02740, EC 5.3.1.9). Catalysed by glucose-6-phosphate isomerase: pgi.
- 3'-Phosphoadenylyl sulfate <=> Adenylyl sulfate. 3'-Phosphoadenylyl sulfate + H2O <=> Adenylyl sulfate + Orthophosphate (R00508, EC 3.1.3.7). Catalysed by bifunctional oligoribonuclease and PAP phosphatase NrnA: MBSPM3_v1c5240, MBSPM3_v1c5260.
- D-Fructose 1-phosphate <=> Glycerone phosphate. D-Fructose 1-phosphate <=> Glycerone phosphate + D-Glyceraldehyde (R02568, EC 4.1.2.13). Catalysed by fructose-bisphosphate aldolase, class II: fba.
- N-Succinyl-LL-2,6-diaminoheptanedioate <=> LL-2,6-Diaminoheptanedioate. N-Succinyl-LL-2,6-diaminoheptanedioate + H2O <=> Succinate + LL-2,6-Diaminoheptanedioate (R02734, EC 3.5.1.18). Catalysed by succinyl-diaminopimelate desuccinylase: dapE (MBSPM3_v1c2880), dapE (MBSPM3_v1c2890), dapE (MBSPM3_v1c2900).

[Modules complete in this genome]
- Phosphate acetyltransferase-acetate kinase pathway, acetyl-CoA => acetate (M00579)
